Fructose and mannose metabolism in Enterococcus faecalis TR161
Subsystem of AGORA2 Enterococcus faecalis TR161, a genome-scale metabolic model of Enterococcus faecalis TR161, version 2.01. It holds 11 reactions and 9 genes.

reaction | equation | compartment | EC | gene rule | PMID
FBA2: D-Fructose 1-Phosphate D-Glyceraldehyde-3-Phosphate-Lyase | D-Fructose 1-phosphate <=> Dihydroxyacetone phosphate + D-Glyceraldehyde | cytosol | 4.1.2.13 | WQ5_RS08105 | -
RMPA: Rhamnulose-1-phosphate aldolase | L-Rhamnulose 1-phosphate <=> Dihydroxyacetone phosphate + (S)-lactaldehyde | cytosol | 4.1.2.19 | WQ5_RS20090 | -
HEX4: Hexokinase (D-Mannose:ATP) | ATP + D-Mannose => ADP + proton + D-Mannose 6-phosphate | cytosol | 2.7.1.1, 2.7.1.7 | - | -
MAN6PI: Mannose-6-Phosphate Isomerase | D-Mannose 6-phosphate <=> D-Fructose 6-phosphate | cytosol | 5.3.1.8 | WQ5_RS14675 | -
M1PD: mannitol-1-phosphate 5-dehydrogenase | D-Mannitol 1-phosphate + Nicotinamide adenine dinucleotide <=> D-Fructose 6-phosphate + proton + Nicotinamide adenine dinucleotide - reduced | cytosol | 1.1.1.17 | WQ5_RS19985 | -
SBTPD: sorbitol-6-phosphate dehydrogenase | Nicotinamide adenine dinucleotide + D-Sorbitol 6-phosphate <=> D-Fructose 6-phosphate + proton + Nicotinamide adenine dinucleotide - reduced | cytosol | 1.1.1.140 | WQ5_RS04055 | -
PMANM: Phosphomannomutase | D-Mannose 1-phosphate <=> D-Mannose 6-phosphate | cytosol | 5.4.2.8 | WQ5_RS13910 | -
RMI: L-rhamnose isomerase | L-Rhamnose <=> L-Rhamnulose | cytosol | 5.3.1.14 | WQ5_RS20085 | -
RMK: rhamnulokinase | ATP + L-Rhamnulose => ADP + proton + L-Rhamnulose 1-phosphate | cytosol | 2.7.1.5 | WQ5_RS20080 | -
XYLI2: xylose isomerase | D-glucose <=> D-Fructose | cytosol | 5.3.1.5 | WQ5_RS05130 | -
HEX7: Hexokinase (D-Fructose:ATP) | ATP + D-Fructose => ADP + D-Fructose 6-phosphate + proton | cytosol | 2.7.1.1, 2.7.1.4 | - | -